Starch and sucrose metabolism in Streptomyces noursei
Subsystem of KBase model GCF_000695235.1, a genome-scale metabolic model of Streptomyces noursei. It holds 10 reactions and 12 genes.
The model file names no subsystems; reactions are grouped by the subsystem or pathway that their identifiers have in BiGG, VMH, KEGG or MetaCyc, so a group may be only a fragment of its pathway.

1. maltose glucohydrolase, EC 3.2.1.20
   H2O + Maltose -> 2 D-Glucose  (cytosol)
   Genes: DC74_RS13235 and DC74_RS34390 and DC74_RS13255

2. Amylomaltase (maltotetraose), EC 2.4.1.25, 2.4.1.8, 3.2.1.20
   Maltose + Maltotetraose <-> D-Glucose + Maltopentaose  (cytosol)
   Genes: DC74_RS15460

3. Amylomaltase (maltopentaose), EC 2.4.1.25, 2.4.1.8, 3.2.1.20
   Maltose + Maltopentaose <-> D-Glucose + Maltohexaose  (cytosol)
   Genes: DC74_RS15460

4. Amylomaltase (maltotriose), EC 2.4.1.25, 2.4.1.8, 3.2.1.20
   Maltose + Amylotriose <-> D-Glucose + Maltotetraose  (cytosol)
   Genes: DC74_RS15460

5. Maltose alpha-D-glucosylmutase, EC 5.4.99.16
   Maltose <-> TRHL  (cytosol)
   Genes: DC74_RS27325

6. cellobiose glucohydrolase, EC 3.2.1.21
   H2O + CELB -> 2 beta-D-Glucose  (cytosol)
   Genes: DC74_RS14940 and DC74_RS34265 and DC74_RS14070

7. Trehalose-6-phosphate phosphohydrolase, EC 3.1.3.12
   H2O + Trehalose 6-phosphate -> Phosphate + TRHL  (cytosol)
   Genes: DC74_RS23505 and DC74_RS35190

8. beta-D-Glucose 1-phosphate 1,6-phosphomutase, EC 5.4.2.6
   beta-D-Glucose 1-phosphate <-> beta-D-Glucose 6-phosphate  (cytosol)
   Genes: DC74_RS35195

9. CTP:alpha-D-glucose-1-phosphate cytidylyltransferase, EC 2.7.7.33
   CTP + Glucose-1-phosphate <-> PPi + CDP-glucose  (cytosol)
   Genes: DC74_RS05490

10. cellobiose glucohydrolase, EC 3.2.1.21, 3.2.1.74
   H2O + CELB -> 2 D-Glucose  (cytosol)
   Genes: DC74_RS14940 and DC74_RS34265 and DC74_RS14070

Genes: DC74_RS13235, DC74_RS34390, DC74_RS13255, DC74_RS15460, DC74_RS27325, DC74_RS14940, DC74_RS34265, DC74_RS14070, DC74_RS23505, DC74_RS35190, DC74_RS35195, DC74_RS05490